One subsystem of Shewanella_SEED_model (Waschina/gapseqEval), a genome-scale metabolic model of an organism or community that the file does not name: 3 reactions and 3 genes.
The model file names no subsystems; reactions are grouped by the subsystem or pathway that their identifiers have in BiGG, VMH, KEGG or MetaCyc, so a group may be only a fragment of its pathway.

1. trans-2-Methyl-5-isopropylhexa-2,5-dienal dehydrogenase, EC 1.2.1.-
   H2O + NAD + trans-2-Methyl-5-isopropylhexa-2,5-dienal <-> NADH + 2 H+ + trans-2-Methyl-5-isopropylhexa-2,5-dienoic acid  (cytosol_0)
   Genes: 6666666.524381.peg.3007

2. cis-2-Methyl-5-isopropylhexa-2,5-dienal dehydrogenase, EC 1.2.1.-
   H2O + NAD + cis-2-Methyl-5-isopropylhexa-2,5-dienal <-> NADH + 2 H+ + cis-2-Methyl-5-isopropylhexa-2,5-dienoic acid  (cytosol_0)
   Genes: 6666666.524381.peg.3007

3. 3-Isopropylbut-3-enoyl-CoA thioesterase, EC 3.1.2.-
   H2O + 3-Isopropylbut-3-enoyl-CoA <-> CoA + 2 H+ + 3-Isopropylbut-3-enoic acid  (cytosol_0)
   Genes: 6666666.524381.peg.2004 or 6666666.524381.peg.4805

Subsystem: Limonene and pinene degradation